Urea cycle in Streptococcus downei MFe28
Subsystem of AGORA2 Streptococcus downei MFe28, a genome-scale metabolic model of Streptococcus downei MFe28, version 2.01. It holds 5 reactions and 4 genes.

- Acetyl-CoA + L-glutamate => N-acetyl-L-glutamate(2-) + Coenzyme A + proton in the cytosol. N-acetylglutamate synthase (EC 2.3.1.1), encoded by Streptococcus_downei_MFe28__.RAST.CDS.1887.
- 2-acetamido-5-oxopentanoate + Nicotinamide adenine dinucleotide phosphate + hydrogenphosphate <=> N-acetyl-L-gamma-glutamyl phosphate(3-) + proton + Nicotinamide adenine dinucleotide phosphate - reduced in the cytosol. N-acetyl-g-glutamyl-phosphate reductase (EC 1.2.1.38), encoded by Streptococcus_downei_MFe28__.RAST.CDS.1888.
- L-arginine + Water => Ornithine + Urea in the cytosol. Arginase (EC 3.5.3.1), encoded by Streptococcus_downei_MFe28__.RAST.CDS.1143.
- Carbamoyl phosphate + Ornithine <=> L-citrulline + proton + hydrogenphosphate in the cytosol. ornithine carbamoyltransferase (EC 2.1.3.3), encoded by Streptococcus_downei_MFe28__.RAST.CDS.2064.
- L-Glutamate 5-semialdehyde => 1-Pyrroline-5-carboxylate + Water + proton in the cytosol. L-Glutamate 5-Semialdehyde Dehydratase (Spontaneous), no gene assigned.

Genes: Streptococcus_downei_MFe28__.RAST.CDS.1887, Streptococcus_downei_MFe28__.RAST.CDS.1888, Streptococcus_downei_MFe28__.RAST.CDS.1143, Streptococcus_downei_MFe28__.RAST.CDS.2064